Porphyrin and chlorophyll metabolism in Nocardia cyriacigeorgica GUH-2
Subsystem of KBase model GCF_000284035.1, a genome-scale metabolic model of Nocardia cyriacigeorgica GUH-2. It holds 36 reactions and 24 genes.
The model file names no subsystems; reactions are grouped by the subsystem or pathway that their identifiers have in BiGG, VMH, KEGG or MetaCyc, so a group may be only a fragment of its pathway.

- 4 H+ + UroporphyrinogenI ⇌ 4 CO2 + CoproporphyrinogenI in the cytosol. Uroporphyrinogen I carboxy-lyase (EC 4.1.1.37), encoded by NOCYR_RS18135. KEGG R04972.
- S-Adenosyl-L-methionine + Precorrin 2 ⇌ S-Adenosyl-homocysteine + H+ + Precorrin 3A in the cytosol. S-Adenosyl-L-methionine:precorrin-4 C20-methyltransferase (EC 2.1.1.130), encoded by NOCYR_RS16520. KEGG R03948.
- H2O + S-Adenosyl-L-methionine + Precorrin 5 ⇌ S-Adenosyl-homocysteine + Acetate + 2 H+ + Precorrin 6A in the cytosol. Precorrin 5 <=> Precorrin 6X (EC 2.1.1.152), encoded by NOCYR_RS23895. KEGG R05219.
- S-Adenosyl-L-methionine + Cobalt-precorrin 4 ⇌ S-Adenosyl-homocysteine + H+ + Cobalt-precorrin 5 in the cytosol. cobalt-precorrin-4 methyltransferase (EC 2.1.1.133), encoded by NOCYR_RS24065. KEGG R05810.
- S-Adenosyl-L-methionine + Precorrin 4 ⇌ S-Adenosyl-homocysteine + H+ + Precorrin 5 in the cytosol. S-adenosyl-L-methionine:precorrin-4 C11 methyltransferase (EC 2.1.1.133), encoded by NOCYR_RS24065. KEGG R05181.
- S-Adenosyl-L-methionine + Precorrin 3B ⇌ S-Adenosyl-homocysteine + 2 H+ + Precorrin 4 in the cytosol. S-Adenosyl-L-methionine:precorrin-3B C17-methyltransferase (EC 2.1.1.131), encoded by NOCYR_RS16520. KEGG R05180.
- S-Adenosyl-L-methionine + Cobalt-precorrin 3 ⇌ S-Adenosyl-homocysteine + Cobalt-precorrin 4 in the cytosol. precorrin-3B C17-methyltransferase (EC 2.1.1.131), encoded by NOCYR_RS16520. KEGG R05809.
- 2 5-Aminolevulinate → 2 H2O + H+ + Porphobilinogen in the cytosol. 5-aminolevulinate hydro-lyase (adding 5-aminolevulinate and cyclizing; porphobilinogen-forming) (EC 4.2.1.24), encoded by NOCYR_RS24865. KEGG R00036.
- H2O + 4 Porphobilinogen → 4 NH3 + Hydroxymethylbilane in the cytosol. porphobilinogen:(4-[2-carboxyethyl]-3-[carboxymethyl]pyrrol-2-yl)methyltransferase (hydrolysing) (EC 2.5.1.61, 4.3.1.8), encoded by NOCYR_RS24885. KEGG R00084.
- Hydroxymethylbilane ⇌ H2O + UroporphyrinogenIII in the cytosol. Hydroxymethylbilane hydro-lyase(cyclizing) (EC 4.2.1.75), encoded by NOCYR_RS24880. KEGG R03165.
- 4 H+ + UroporphyrinogenIII ⇌ 4 CO2 + CoproporphyrinogenIII in the cytosol. Uroporphyrinogen-III carboxy-lyase (EC 4.1.1.37), encoded by NOCYR_RS18135. KEGG R03197.
- O2 + 2 H+ + CoproporphyrinogenIII ⇌ 2 H2O + 2 CO2 + ProtoporphyrinogenIX in the cytosol. Coproporphyrinogen:oxygen oxidoreductase(decarboxylating) (EC 1.3.3.3), encoded by NOCYR_RS07510. KEGG R03220.
- 3 O2 + 2 ProtoporphyrinogenIX ⇌ 6 H2O + 2 Protoporphyrin in the cytosol. Protoporphyrinogen-IX:oxygen oxidoreductase (EC 1.3.3.4), encoded by NOCYR_RS18120. KEGG R03222.
- Protoporphyrin + Fe2+ ⇌ Heme + 2 H+ in the cytosol. protoheme ferro-lyase (protoporphyrin-forming) (EC 4.99.1.1), encoded by NOCYR_RS13125. KEGG R00310.
- H2O + Heme + Farnesyldiphosphate ⇌ PPi + H+ + hemeO in the cytosol. protoheme IX farnesyltransferase (EC 2.5.1.-), encoded by NOCYR_RS17135. KEGG R07411.
- H+ + L-Threonine phosphate → CO2 + (R)-1-Aminopropan-2-yl phosphate in the cytosol. L-threonine-O-3-phosphate carboxy-lyase (EC 4.1.1.81), encoded by NOCYR_RS08445. KEGG R06530.
- ATP + (R)-1-Aminopropan-2-yl phosphate + Adenosylcobyric acid ⇌ ADP + Phosphate + H+ + Adenosyl cobinamide phosphate in the cytosol. adenosylcobyric acid:(R)-1-aminopropan-2-yl phosphate ligase (EC 6.3.1.10), encoded by NOCYR_RS08430. KEGG R06529.
- ATP + Adenosyl cobinamide ⇌ ADP + H+ + Adenosyl cobinamide phosphate in the cytosol. Adenosyl cobinamide kinase (EC 2.7.1.156), encoded by NOCYR_RS09105. KEGG R05221.
- GTP + Adenosyl cobinamide phosphate ⇌ PPi + H+ + Adenosylcobinamide-GDP in the cytosol. Adenosyl cobinamide phosphate guanyltransferase (EC 2.7.7.62), encoded by NOCYR_RS09105. KEGG R05222.
- alpha-Ribazole + Adenosylcobinamide-GDP ⇌ H+ + GMP + Calomide in the cytosol. Adenosylcobalamin 5'-phosphate synthase (EC 2.7.8.26), encoded by NOCYR_RS09090. KEGG R05223.
- GTP + Adenosyl cobinamide ⇌ GDP + H+ + Adenosyl cobinamide phosphate in the cytosol. rxn04413 (EC 2.7.1.156), encoded by NOCYR_RS09105. KEGG R06558.
- 5-Aminolevulinate ⇌ L-Glutamate1-semialdehyde in the cytosol. (S)-4-Amino-5-oxopentanoate 4,5-aminomutase (EC 5.4.3.8), encoded by NOCYR_RS24845. KEGG R02272.
- NADPH + H+ + L-Glutamyl-tRNA-Glu ⇌ NADP + L-Glutamate1-semialdehyde + tRNA-Glu in the cytosol. L-glutamate-semialdehyde: NADP+ oxidoreductase(L-glutamyl-tRNA(Glu)-forming) (EC 1.2.1.70), encoded by NOCYR_RS24890. KEGG R04109.
- ATP + L-Glutamate + tRNA-Glu → PPi + AMP + H+ + L-Glutamyl-tRNA-Glu in the cytosol. L-Glutamate:tRNA(Glu) ligase (AMP-forming) (EC 6.1.1.17, 6.1.1.24), encoded by NOCYR_RS19660. KEGG R05578.
- 2 H+ + Cobalt-precorrin 8 ⇌ Cobyrinate in the cytosol. precorrin-8X methylmutase (EC 5.4.1.2, 5.4.99.60), encoded by NOCYR_RS16515. KEGG R05814.
- FMNH2 + 2 Cob(II)yrinate diamide ⇌ FMN + 3 H+ + 2 Cob(I)yrinate diamide in the cytosol. cob(II)yrinic acid-a,c-diamide:FMN oxidoreductase (EC 1.16.8.1), encoded by NOCYR_RS21625. KEGG R05218.
- ATP + H+ + Cob(I)yrinate diamide ⇌ Triphosphate + Adenosyl cobyrinate diamide in the cytosol. ATP:cob(I)yrinic acid-a,c-diamide Cobeta-adenosyltransferase (EC 2.5.1.17), encoded by NOCYR_RS18990. KEGG R05220.
- ATP + H+ + Cobinamide ⇌ Triphosphate + Adenosyl cobinamide in the cytosol. ATP:cobinamide Cobeta-adenosyltransferase (EC 2.5.1.17), encoded by NOCYR_RS18990. KEGG R07268.
- ATP + 1-Aminopropan-2-ol + Adenosylcobyric acid ⇌ ADP + Phosphate + H+ + Adenosyl cobinamide in the cytosol. adenosylcobyric acid:(R)-1-aminopropan-2-ol ligase (ADP-forming) (EC 6.3.1.10), encoded by NOCYR_RS08430. KEGG R07302.
- 4 H2O + 4 ATP + 4 L-Glutamine + Adenosyl cobyrinate diamide ⇌ 4 ADP + 4 Phosphate + 4 L-Glutamate + 4 H+ + Adenosylcobyric acid in the cytosol. adenosylcobyric acid synthase (glutamine-hydrolysing) (EC 6.3.5.10), encoded by NOCYR_RS19020. KEGG R05225.
- O2 + 4 H+ + 4 Fe2+ ⇌ 2 H2O + 4 fe3 in the cytosol. Fe(II):oxygen oxidoreductase (EC 1.16.3.1), encoded by NOCYR_RS15520. KEGG R00078.
- Nicotinate ribonucleotide + Dimethylbenzimidazole ⇌ H+ + Niacin + alpha-Ribazole 5'-phosphate in the cytosol. Nicotinate-nucleotide:dimethylbenzimidazole phospho-D-ribosyltransferase (EC 2.4.2.21), encoded by NOCYR_RS09095. KEGG R04148.
- H2O + alpha-Ribazole 5'-phosphate → Phosphate + alpha-Ribazole in the cytosol. alpha-ribazole 5-phosphate phosphatase (EC 3.1.3.73), no gene assigned. KEGG R04594.
- 3 H+ + Precorrin 8 ⇌ Hydrogenobyrinate in the cytosol. Precorrin 8X 11,12-methylmutase (EC 5.4.1.2, 5.4.99.61), encoded by NOCYR_RS16515. KEGG R05177.
- NAD + Precorrin 2 → NADH + 2 H+ + Sirohydrochlorin in the cytosol. S-Adenosyl-L-methionine:uroporphyrin-III C-methyltransferase (EC 1.3.1.76), no gene assigned. KEGG R03947.
- Sirohydrochlorin + Fe2+ → 2 H+ + Siroheme in the cytosol. S-Adenosyl-L-methionine:uroporphyrin-III C-methyltransferase (EC 4.99.1.4), no gene assigned. KEGG R02864.

Genes: NOCYR_RS23895, NOCYR_RS18135, NOCYR_RS24065, NOCYR_RS08430, NOCYR_RS16520, NOCYR_RS24885, NOCYR_RS24880, NOCYR_RS18990, NOCYR_RS19660, NOCYR_RS24865, NOCYR_RS08445, NOCYR_RS09105, NOCYR_RS24845, NOCYR_RS19020, NOCYR_RS16515, NOCYR_RS17135, NOCYR_RS21625, NOCYR_RS07510, NOCYR_RS09090, NOCYR_RS18120, NOCYR_RS15520, NOCYR_RS09095, NOCYR_RS24890, NOCYR_RS13125